Cardiolipin Biosynthesis CL(10:0/i-15:0/i-18:0/19:0) (SMP0181603, PW183295)

Organism: Homo sapiens
Category: Metabolic

Summary:
Cardiolipin (CL) is an important component of the inner mitochondrial membrane where it constitutes about 20% of the total lipid composition. It is essential for the optimal function of numerous enzymes that are involved in mitochondrial energy metabolism (Wikipedia). Cardiolipin biosynthesis occurs mainly in the mitochondria, but there also exists an alternative synthesis route for CDP-diacylglycerol that takes place in the endoplasmic reticulum. This second route may supplement this pathway. All membrane-localized enzymes are coloured dark green in the image. First, dihydroxyacetone phosphate (or glycerone phosphate) from glycolysis is used by the cytosolic enzyme glycerol-3-phosphate dehydrogenase [NAD(+)] to synthesize sn-glycerol 3-phosphate. Second, the mitochondrial outer membrane enzyme glycerol-3-phosphate acyltransferase esterifies an acyl-group to the sn-1 position of sn-glycerol 3-phosphate to form 1-acyl-sn-glycerol 3-phosphate (lysophosphatidic acid or LPA). Third, the enzyme 1-acyl-sn-glycerol-3-phosphate acyltransferase converts LPA into phosphatidic acid (PA or 1,2-diacyl-sn-glycerol 3-phosphate) by esterifying an acyl-group to the sn-2 position of the glycerol backbone. PA is then transferred to the inner mitochondrial membrane to continue cardiolipin synthesis. Fourth, magnesium-dependent phosphatidate cytidylyltransferase catalyzes the conversion of PA into CDP-diacylglycerol. Fifth, CDP-diacylglycerol--glycerol-3-phosphate 3-phosphatidyltransferase synthesizes phosphatidylglycerophosphate (PGP). Sixth, phosphatidylglycerophosphatase and protein-tyrosine phosphatase dephosphorylates PGP to form phosphatidylglycerol (PG). Last, cardiolipin synthase catalyzes the synthesis of cardiolipin by transferring a phosphatidyl group from a second CDP-diacylglycerol to PG. It requires a divalent metal cation cofactor.

References:
PMID 16678169, PMID 21173190, PMID 22409430, PMID 18238778, PMID 16460752, PMID 24549054, PMID 7772607, PMID 14702039, PMID 17974005